A KEGG organism pathway
Organism: Staphylococcus aureus subsp. aureus ED98 (Prokaryotes > Bacteria > Bacilli > Staphylococcus)
Genes are placed on KEGG's reference pathway by orthology. The organism may not use every step.

Reaction sequence 1
Step 1: L-Serine => O-Acetyl-L-serine. L-Serine + Acetyl-CoA <=> O-Acetyl-L-serine + CoA (R00586, EC 2.3.1.30). Catalysed by serine O-acetyltransferase: cysE (SAAV_0490).
Step 2: O-Acetyl-L-serine + Hydrogen sulfide => L-Cysteine. O-Acetyl-L-serine + Hydrogen sulfide <=> L-Cysteine + Acetate (R00897, EC 2.5.1.47). Catalysed by cysteine synthase: cysK (SAAV_0460).

Further reactions
* Sulfite <=> Hydrogen sulfide. Hydrogen sulfide + 3 NADP+ + 3 H2O <=> Sulfite + 3 NADPH + 3 H+ (R00858, EC 1.8.1.2). Catalysed by sulfite reductase (NADPH) flavoprotein alpha-component: SAAV_2687.
* Thiosulfate => Tetrathionate. 2 Thiosulfate + Decylubiquinone <=> Tetrathionate + Decylubiquinol (R07177, EC 1.8.5.2). Catalysed by thiosulfate dehydrogenase (quinone) large subunit: SAAV_0669.
* 3'-Phosphoadenylyl sulfate => Adenylyl sulfate. 3'-Phosphoadenylyl sulfate + H2O <=> Adenylyl sulfate + Orthophosphate (R00508, EC 3.1.3.7). Catalysed by bifunctional oligoribonuclease and PAP phosphatase NrnA: SAAV_1713.
* O-Succinyl-L-homoserine + Hydrogen sulfide => Succinate + L-Homocysteine. O-Succinyl-L-homoserine + Hydrogen sulfide <=> L-Homocysteine + Succinate (R01288, EC 2.5.1.48). Catalysed by cystathionine gamma-synthase: SAAV_0327.
* L-Homocysteine => Hydrogen sulfide. L-Homocysteine + H2O <=> Hydrogen sulfide + Ammonia + 2-Oxobutanoate (R01283, EC 4.4.1.2). Catalysed by cystathionine gamma-lyase / homocysteine desulfhydrase: SAAV_0403.
* Hydrogen sulfide => Polysulfide. n Hydrogen sulfide + n Quinone <=> Polysulfide + n Hydroquinone (R10152, EC 1.8.5.4). Catalysed by sulfide:quinone oxidoreductase: SAAV_0036.
* L-Homoserine => O-Succinyl-L-homoserine. Succinyl-CoA + L-Homoserine <=> CoA + O-Succinyl-L-homoserine (R01777, EC 2.3.1.46). Catalysed by homoserine O-acetyltransferase/O-succinyltransferase: SAAV_0014.
* Alkanesulfonate => Sulfite. Alkanesulfonate + Reduced FMN + Oxygen <=> Aldehyde + FMN + Sulfite + H2O (R07210, EC 1.14.14.5). Catalysed by FMN reductase: SAAV_0307.
* Methanesulfonic acid => Sulfite. Methanesulfonic acid + Reduced FMN + Oxygen <=> FMN + Sulfite + H2O + Formaldehyde (R10206, EC 1.14.14.34, 1.14.14.5). Catalysed by FMN reductase: SAAV_0307.

Name of this pathway: Sulfur metabolism - Staphylococcus aureus subsp. aureus ED98
KEGG pathway sad00920
Class: Metabolism > Energy metabolism

Modules complete in this genome
* Cysteine biosynthesis, serine => cysteine (M00021)
